Galactose metabolism in Mycoplasmoides pneumoniae M129-B7
Subsystem of 1238993.3 (emmamglass/PATHGENN), a genome-scale metabolic model of Mycoplasmoides pneumoniae M129-B7. It holds 6 reactions and 3 genes.
The model file names no subsystems; reactions are grouped by the subsystem or pathway that their identifiers have in BiGG, VMH, KEGG or MetaCyc, so a group may be only a fragment of its pathway.
Identifiers like mpn:MPN257 are KEGG genes, often of other species, which seem to stand in for this genome's matching genes.

- UDP-glucose ⇌ UDP-galactose in the cytosol. 4-epimerase (EC 5.1.3.2), encoded by mpn:MPN257.
- UDP-galactose ⇌ UDP-D-galacto-1,4-furanose in the cytosol. UDP-D-galactopyranose furanomutase (EC 5.4.99.9), encoded by mpb:C985_0277.
- D-Tagatose 6-phosphate + CTP ⇌ D-Tagatose 1,6-biphosphate + H+ + CDP in the cytosol. CTP:D-Tagatose 6-phosphate 1-phosphotransferase (EC 2.7.1.11), encoded by mpn:MPN302.
- ITP + D-Tagatose 6-phosphate ⇌ H+ + IDP + D-Tagatose 1,6-biphosphate in the cytosol. ITP:D-Tagatose 6-phosphate 1-phosphotransferase (EC 2.7.1.11), encoded by mpn:MPN302.
- UTP + D-Tagatose 6-phosphate ⇌ UDP + H+ + D-Tagatose 1,6-biphosphate in the cytosol. UTP:D-Tagatose 6-phosphate 1-phosphotransferase (EC 2.7.1.11), encoded by mpn:MPN302.
- ATP + D-Tagatose 6-phosphate ⇌ ADP + H+ + D-Tagatose 1,6-biphosphate in the cytosol. ATP:D-tagatose-6-phosphate 1-phosphotransferase (EC 2.7.1.11, 2.7.1.144, 2.7.1.56), encoded by mpn:MPN302.

Genes: mpn:MPN257, mpb:C985_0277, mpn:MPN302